One subsystem of AGORA2 Staphylococcus aureus KT Y21, a genome-scale metabolic model of Staphylococcus aureus KT Y21, version 2.01: 21 reactions and 22 genes.

1. aconitase (half-reaction A, Citrate hydro-lyase), EC 4.2.1.3
   Citrate <=> cis-Aconitate + H2O  (cytosol)
   Genes: C428_RS10505 and unknown gene

2. aconitase (half-reaction B, Isocitrate hydro-lyase), EC 4.2.1.3
   cis-Aconitate + H2O <=> Isocitrate  (cytosol)
   Genes: unknown gene and C428_RS10505

3. isocitrate dehydrogenase NAD irreversible
   Isocitrate + NAD+ => 2-Oxoglutarate + CO2 + NADH  (cytosol)

4. 2-oxoglutarate synthase (rev), EC 1.2.7.3
   CO2 + Reduced ferredoxin + Succinyl-CoA <=> 2-Oxoglutarate + CoA + Oxidized ferredoxin + H+  (cytosol)
   Genes: 1231382.3.598_14.peg or 1231382.3.599_15.peg

5. 2-oxoglutarate dehydrogenase, EC 1.2.4.2
   2-Oxoglutarate + H+ + Thiamine diphosphate => 3-Carboxy-1-hydroxypropyl-ThPP + CO2  (cytosol)
   Genes: 1231382.3.1397_12.peg or 1231382.3.1398_11.peg

6. 3-Carboxy-1-hydroxypropyl-ThPP:lipoamide, EC 1.2.4.2
   3-Carboxy-1-hydroxypropyl-ThPP + lipoamide <=> S-Succinyldihydrolipoamide + Thiamine diphosphate  (cytosol)
   Genes: 1231382.3.1397_12.peg or 1231382.3.1398_11.peg

7. Isocitrate Dehydrogenase (NADP), EC 1.1.1.42
   Isocitrate + NADP+ => 2-Oxoglutarate + CO2 + NADPH  (cytosol)
   Genes: 1231382.3.467_7.peg

8. Oxaloacetate synthase, reversible, EC 2.3.3.1, 2.3.3.3, 4.1.3.7
   Citrate + CoA + H+ <=> Acetyl-CoA + H2O + Oxaloacetate  (cytosol)
   Genes: 1231382.3.466.peg

9. Malate Dehydrogenase, EC 1.1.1.299, 1.1.1.37
   L-malate + NAD+ <=> H+ + NADH + Oxaloacetate  (cytosol)
   Genes: 1231382.3.3_38.peg or 1231382.3.952_38.peg

10. phosphoenolpyruvate carboxykinase, EC 4.1.1.49
   ATP + Oxaloacetate => ADP + CO2 + Phosphoenolpyruvate  (cytosol)
   Genes: 1231382.3.2136_20.peg

11. succinate dehyrdogenase, EC 1.3.99.1
   FADH2 + Ubiquinone-8 <=> FAD + Ubiquinol-8  (cytosol)
   Genes: (C428_RS13450 and C428_RS13445) or C428_RS13440

12. fumarate reductase, EC 1.3.99.1
   Fumarate + Ubiquinol-8 => Ubiquinone-8 + Succinate  (cytosol)

13. succinate dehydrogenase, EC 1.3.5.2
   FAD + Succinate <=> FADH2 + Fumarate  (cytosol)
   Genes: C428_RS13450 and C428_RS13440 and C428_RS13445

14. Fumarase, EC 4.2.1.2
   Fumarate + H2O <=> L-malate  (cytosol)
   Genes: 1231382.3.1533_36.peg

15. (S)-Malate:FAD oxidoreductase, irreversible
   FAD + L-malate => FADH2 + Oxaloacetate  (cytosol)
   Genes: C428_RS04015 or C428_RS05630

16. Malate dehydrogenase (ubiquinone 8 as acceptor), EC 1.1.5.4
   L-malate + Ubiquinone-8 => Oxaloacetate + Ubiquinol-8  (cytosol)
   Genes: 1231382.3.342_40.peg

17. Malate dehydrogenase (menaquinone 8 as acceptor), EC 1.1.5.4
   L-malate + Menaquinone 8 => Menaquinol 8 + Oxaloacetate  (cytosol)
   Genes: 1231382.3.342_40.peg

18. succinate dehydrogenase (irreversible), EC 1.3.5.2
   Ubiquinone-8 + Succinate => Fumarate + Ubiquinol-8  (cytosol)
   Genes: 1231382.3.1928_32.peg or 1231382.3.1929_27.peg or 1231382.3.1930_28.peg

19. succinate dehydrogenase (irreversible) (menaquinone8)
   Menaquinone 8 + Succinate => Fumarate + Menaquinol 8  (cytosol)
   Genes: 1231382.3.1928_32.peg or 1231382.3.1929_27.peg or 1231382.3.1930_28.peg

20. succinyl-CoA synthetase (ADP-forming), EC 6.2.1.5
   ATP + CoA + Succinate <=> ADP + phosphate + Succinyl-CoA  (cytosol)
   Genes: 1231382.3.553_21.peg or 1231382.3.554_20.peg

21. succinyl-CoA:enzyme N6-(dihydrolipoyl)lysine S-succinyltransferase, irreversible
   dihydrolipoamide + Succinyl-CoA => S-Succinyldihydrolipoamide + CoA  (cytosol)
   Genes: 1231382.3.1397_12.peg or 1231382.3.1398_11.peg

Subsystem: Citric acid cycle